# Metabolic pathways - Alteromonas mediterranea UM7 (part 4 of 8)
KEGG pathway amai01100
Organism: Alteromonas mediterranea UM7 (Prokaryotes > Bacteria > other Gammaproteobacteria > Alteromonas)
The steps and any description are KEGG's general ones. This genome's genes are matched to them by orthology.

Phosphatidylethanolamine (PE) biosynthesis, PA => PS => PE (module M00093, complete in this genome):
Step 3: Phosphatidylserine <=> Phosphatidylethanolamine. Phosphatidylserine <=> Phosphatidylethanolamine + CO2 (R02055, EC 4.1.1.65). Catalysed by phosphatidylserine decarboxylase: psd (I635_02495).

Arginine biosynthesis, ornithine => arginine (module M00844, complete in this genome):
Step 1: Carbamoyl phosphate + L-Ornithine <=> L-Citrulline. Carbamoyl phosphate + L-Ornithine <=> Orthophosphate + L-Citrulline (R01398, EC 2.1.3.3). Catalysed by ornithine carbamoyltransferase: I635_02400.
Step 2: L-Citrulline + L-Aspartate <=> N-(L-Arginino)succinate. ATP + L-Citrulline + L-Aspartate <=> AMP + Diphosphate + N-(L-Arginino)succinate (R01954, EC 6.3.4.5). Catalysed by argininosuccinate synthase: I635_02395.
Step 3: N-(L-Arginino)succinate <=> L-Arginine + Fumarate. N-(L-Arginino)succinate <=> Fumarate + L-Arginine (R01086, EC 4.3.2.1). Catalysed by argininosuccinate lyase: I635_02390.

GDP-Man biosynthesis, Fru-6P => GDP-Man (module M01000, complete in this genome):
Step 1: D-Fructose 6-phosphate <=> D-Mannose 6-phosphate. D-Mannose 6-phosphate <=> D-Fructose 6-phosphate (R00772, EC 5.3.1.8). Catalysed by mannose-6-phosphate isomerase: I635_08175; mannose-1-phosphate guanylyltransferase / mannose-6-phosphate isomerase: I635_17590.
Step 2: D-Mannose 6-phosphate <=> D-Mannose 1-phosphate (R01818, EC 5.4.2.8). Catalysed by phosphomannomutase: I635_10260.
Step 3: D-Mannose 1-phosphate <=> GDP-mannose. GTP + D-Mannose 1-phosphate <=> Diphosphate + GDP-mannose (R00885, EC 2.7.7.13). Catalysed by mannose-1-phosphate guanylyltransferase / mannose-6-phosphate isomerase: I635_17590.

Cysteine biosynthesis, serine => cysteine (module M00021, complete in this genome):
Step 1: L-Serine <=> O-Acetyl-L-serine. L-Serine + Acetyl-CoA <=> O-Acetyl-L-serine + CoA (R00586, EC 2.3.1.30). Catalysed by serine O-acetyltransferase: I635_00975, I635_13800.
Step 2: O-Acetyl-L-serine + Hydrogen sulfide <=> L-Cysteine. O-Acetyl-L-serine + Hydrogen sulfide <=> L-Cysteine + Acetate (R00897, EC 2.5.1.47). Catalysed by cysteine synthase: I635_06265, I635_11335.

Glutathione biosynthesis, glutamate => glutathione (module M00118, complete in this genome):
Step 1: L-Glutamate <=> gamma-L-Glutamyl-L-cysteine. ATP + L-Glutamate + L-Cysteine <=> ADP + Orthophosphate + gamma-L-Glutamyl-L-cysteine (R00894, EC 6.3.2.2). Catalysed by glutamate---cysteine ligase: I635_06340.
Step 2: gamma-L-Glutamyl-L-cysteine <=> Glutathione. ATP + gamma-L-Glutamyl-L-cysteine + Glycine <=> ADP + Orthophosphate + Glutathione (R00497, EC 6.3.2.3). Catalysed by glutathione synthase: I635_15235.

Phosphate acetyltransferase-acetate kinase pathway, acetyl-CoA => acetate (module M00579, complete in this genome):
Step 1: Acetyl-CoA <=> Acetyl phosphate. Acetyl-CoA + Orthophosphate <=> CoA + Acetyl phosphate (R00230, EC 2.3.1.8). Catalysed by phosphate acetyltransferase: I635_07555.
Step 2: Acetyl phosphate <=> Acetate. ATP + Acetate <=> ADP + Acetyl phosphate (R00315, EC 2.7.2.1). Catalysed by acetate kinase: I635_07550, I635_16620.

Glycogen degradation, glycogen => glucose-6P (module M00855, complete in this genome):
Step 1: Starch <=> D-Glucose 1-phosphate. Starch + Orthophosphate <=> Amylose + D-Glucose 1-phosphate (R02111, EC 2.4.1.1). Catalysed by glycogen phosphorylase: I635_07825; 4-alpha-glucanotransferase: malQ (I635_12115); pullulanase: I635_10330.
Step 2: D-Glucose 1-phosphate <=> D-Glucose 6-phosphate (R08639, EC 5.4.2.2). Catalysed by phosphoglucomutase: I635_07820.

Proline degradation, proline => glutamate (module M00970, complete in this genome):
Step 1: L-Proline <=> (S)-1-Pyrroline-5-carboxylate. L-Proline + Quinone <=> (S)-1-Pyrroline-5-carboxylate + Hydroquinone (R01253, EC 1.5.5.2). Catalysed by RHH-type transcriptional regulator, proline utilization regulon repressor / proline dehydrogenase / delta 1-pyrroline-5-carboxylate dehydrogenase: I635_03005.
Step 2: (S)-1-Pyrroline-5-carboxylate <=> L-Glutamate 5-semialdehyde. L-Glutamate 5-semialdehyde <=> (S)-1-Pyrroline-5-carboxylate + H2O (R03314). Non-enzymatic.
Step 3: L-Glutamate 5-semialdehyde <=> L-Glutamate. L-Glutamate 5-semialdehyde + NADP+ + H2O <=> L-Glutamate + NADPH + H+ (R13148, EC 1.2.1.88). Catalysed by RHH-type transcriptional regulator, proline utilization regulon repressor / proline dehydrogenase / delta 1-pyrroline-5-carboxylate dehydrogenase: I635_03005.

UDP-GlcA/GalA biosynthesis, UDP-Glc => UDP-GlcA => UDP-GalA (module M00999, complete in this genome):
Step 1: UDP-glucose <=> UDP-glucuronate. UDP-glucose + H2O + 2 NAD+ <=> UDP-glucuronate + 2 NADH + 2 H+ (R00286, EC 1.1.1.22). Catalysed by UDPglucose 6-dehydrogenase: I635_17595.
Step 2: UDP-glucuronate <=> UDP-D-galacturonate (R01385, EC 5.1.3.6). Catalysed by UDP-glucuronate 4-epimerase: I635_13950.

UDP-ManNAcA biosynthesis, UDP-GlcNAc => UDP-ManNAcA (module M01014, complete in this genome):
Step 1: UDP-N-acetyl-alpha-D-glucosamine <=> UDP-N-acetyl-D-mannosamine (R00420, EC 5.1.3.14). Catalysed by UDP-N-acetylglucosamine 2-epimerase (non-hydrolysing): I635_14020.
Step 2: UDP-N-acetyl-D-mannosamine <=> UDP-N-acetyl-D-mannosaminouronate. UDP-N-acetyl-D-mannosamine + 2 NAD+ + H2O <=> UDP-N-acetyl-D-mannosaminouronate + 2 NADH + 2 H+ (R03317, EC 1.1.1.336). Catalysed by UDP-N-acetyl-D-mannosaminuronic acid dehydrogenase: I635_14015.

Reductive pentose phosphate cycle (Calvin cycle) (module M00165, partly present):
Step 1: CO2 + D-Ribulose 1,5-bisphosphate <=> 3-Phospho-D-glycerate. Reaction R00024. No gene is listed for this step.
Step 2: 3-Phospho-D-glycerate <=> 3-Phospho-D-glyceroyl phosphate. Reaction R01512 (pgk), as in step 7 of module M00001.
Step 3: 3-Phospho-D-glyceroyl phosphate <=> D-Glyceraldehyde 3-phosphate. Reaction R01061 (I635_12085, I635_12120), as in step 6 of module M00001.
Step 4: D-Glyceraldehyde 3-phosphate <=> Glycerone phosphate. Reaction R01015 (I635_09830), as in step 5 of module M00001.
Step 5: D-Glyceraldehyde 3-phosphate + Glycerone phosphate <=> D-Fructose 1,6-bisphosphate. Reaction R01068 (I635_04045), as in step 4 of module M00001.
Step 6: D-Fructose 1,6-bisphosphate <=> D-Fructose 6-phosphate. Reaction R00762 (I635_01040), as in step 8 of module M00003.
Step 7: D-Fructose 6-phosphate + D-Glyceraldehyde 3-phosphate <=> D-Erythrose 4-phosphate + D-Xylulose 5-phosphate. Reaction R01067 (I635_04030, I635_19755), as in step 8 of module M00004.
Step 8: D-Erythrose 4-phosphate + Glycerone phosphate <=> Sedoheptulose 1,7-bisphosphate. Sedoheptulose 1,7-bisphosphate <=> Glycerone phosphate + D-Erythrose 4-phosphate (R01829, EC 4.1.2.13). Catalysed by fructose-bisphosphate aldolase, class I: I635_04045.
Step 9: From the product of step 7: D-Erythrose 4-phosphate + D-Fructose 6-phosphate <=> Sedoheptulose 7-phosphate + D-Glyceraldehyde 3-phosphate. Reaction R08575 (I635_15365, I635_19770), as in step 7 of module M00004.
Step 10: From the product of step 8: Sedoheptulose 1,7-bisphosphate <=> Sedoheptulose 7-phosphate. Reaction R01845. No gene is listed for this step.
Step 11: Sedoheptulose 7-phosphate + D-Glyceraldehyde 3-phosphate <=> D-Ribose 5-phosphate + D-Xylulose 5-phosphate. Reaction R01641 (I635_04030, I635_19755), as in step 6 of module M00004.
Step 12: D-Ribose 5-phosphate <=> D-Ribulose 5-phosphate. Reaction R01056 (I635_14895), as in step 5 of module M00004.
Step 13: From the product of step 11: D-Xylulose 5-phosphate <=> D-Ribulose 5-phosphate. Reaction R01529 (I635_02270), as in step 4 of module M00004.
Step 14: D-Ribulose 5-phosphate <=> D-Ribulose 1,5-bisphosphate. ATP + D-Ribulose 5-phosphate <=> ADP + D-Ribulose 1,5-bisphosphate (R01523, EC 2.7.1.19). Catalysed by phosphoribulokinase: I635_19470.

KDO2-lipid A biosynthesis, Raetz pathway, LpxL-LpxM type (module M00060, partly present):
Step 1: UDP-N-acetyl-alpha-D-glucosamine <=> UDP-3-O-(3-hydroxytetradecanoyl)-N-acetylglucosamine. (3R)-3-Hydroxytetradecanoyl-[acyl-carrier protein] + UDP-N-acetyl-alpha-D-glucosamine <=> Acyl-carrier protein + UDP-3-O-(3-hydroxytetradecanoyl)-N-acetylglucosamine (R04567, EC 2.3.1.129). Catalysed by UDP-N-acetylglucosamine acyltransferase: I635_04855.
Step 2: UDP-3-O-(3-hydroxytetradecanoyl)-N-acetylglucosamine <=> UDP-3-O-(3-hydroxytetradecanoyl)-D-glucosamine. UDP-3-O-(3-hydroxytetradecanoyl)-N-acetylglucosamine + H2O <=> UDP-3-O-(3-hydroxytetradecanoyl)-D-glucosamine + Acetate (R04587, EC 3.5.1.108). Catalysed by UDP-3-O-[3-hydroxymyristoyl] N-acetylglucosamine deacetylase: lpxC (I635_15040).
Step 3: UDP-3-O-(3-hydroxytetradecanoyl)-D-glucosamine <=> UDP-2,3-bis(3-hydroxytetradecanoyl)glucosamine. UDP-3-O-(3-hydroxytetradecanoyl)-D-glucosamine + (3R)-3-Hydroxytetradecanoyl-[acyl-carrier protein] <=> UDP-2,3-bis(3-hydroxytetradecanoyl)glucosamine + Acyl-carrier protein (R04550, EC 2.3.1.191). Catalysed by UDP-3-O-[3-hydroxymyristoyl] glucosamine N-acyltransferase: I635_13345.
Step 4: UDP-2,3-bis(3-hydroxytetradecanoyl)glucosamine <=> Lipid X. UDP-2,3-bis(3-hydroxytetradecanoyl)glucosamine + H2O <=> UMP + Lipid X (R04549, EC 3.6.1.54). Catalysed by UDP-2,3-diacylglucosamine hydrolase: I635_12535.
Step 5: UDP-2,3-bis(3-hydroxytetradecanoyl)glucosamine + Lipid X <=> Lipid A disaccharide. UDP-2,3-bis(3-hydroxytetradecanoyl)glucosamine + Lipid X <=> UDP + Lipid A disaccharide (R04606, EC 2.4.1.182). Catalysed by lipid-A-disaccharide synthase: I635_04860.
Step 6: Lipid A disaccharide <=> 2,3,2'3'-Tetrakis(3-hydroxytetradecanoyl)-D-glucosaminyl-1,6-beta-D-glucosamine 1,4'-bisphosphate. ATP + Lipid A disaccharide <=> ADP + 2,3,2'3'-Tetrakis(3-hydroxytetradecanoyl)-D-glucosaminyl-1,6-beta-D-glucosamine 1,4'-bisphosphate (R04657, EC 2.7.1.130). Catalysed by tetraacyldisaccharide 4'-kinase: I635_10210.
Step 7: 2,3,2'3'-Tetrakis(3-hydroxytetradecanoyl)-D-glucosaminyl-1,6-beta-D-glucosamine 1,4'-bisphosphate <=> 3-Deoxy-D-manno-octulosonyl-lipid IV(A). 2,3,2'3'-Tetrakis(3-hydroxytetradecanoyl)-D-glucosaminyl-1,6-beta-D-glucosamine 1,4'-bisphosphate + CMP-3-deoxy-D-manno-octulosonate <=> 3-Deoxy-D-manno-octulosonyl-lipid IV(A) + CMP (R04658, EC 2.4.99.12). Catalysed by 3-deoxy-D-manno-octulosonic-acid transferase: I635_02075.
Step 8: 3-Deoxy-D-manno-octulosonyl-lipid IV(A) <=> KDO2-lipid IVA. 3-Deoxy-D-manno-octulosonyl-lipid IV(A) + CMP-3-deoxy-D-manno-octulosonate <=> KDO2-lipid IVA + CMP (R05074, EC 2.4.99.13). Catalysed by 3-deoxy-D-manno-octulosonic-acid transferase: I635_02075.
Step 9: KDO2-lipid IVA <=> Lauroyl-KDO2-lipid IV(A). Dodecanoyl-[acyl-carrier protein] + KDO2-lipid IVA <=> Lauroyl-KDO2-lipid IV(A) + Acyl-carrier protein (R05146, EC 2.3.1.241). Catalysed by Kdo2-lipid IVA lauroyltransferase/acyltransferase: I635_14205.
Step 10: Lauroyl-KDO2-lipid IV(A) <=> KDO2-lipid A. Reaction R05075. No gene is listed for this step.

Methionine biosynthesis, aspartate => homoserine => methionine (module M00017, partly present):
Step 1: L-Aspartate <=> 4-Phospho-L-aspartate. Reaction R00480 (I635_03630, thrA), as in step 1 of module M00016.
Step 2: 4-Phospho-L-aspartate <=> L-Aspartate 4-semialdehyde. Reaction R02291 (I635_07005, I635_12650), as in step 2 of module M00016.
Step 3: L-Aspartate 4-semialdehyde <=> L-Homoserine. Reaction R01773 (thrA), as in step 3 of module M00018. Alternatively: Reaction R01775 (thrA), as in step 3 of module M00018.
Step 4: L-Homoserine <=> O-Succinyl-L-homoserine. Succinyl-CoA + L-Homoserine <=> CoA + O-Succinyl-L-homoserine (R01777, EC 2.3.1.46). Catalysed by homoserine O-acetyltransferase/O-succinyltransferase: I635_07455; homoserine O-succinyltransferase/O-acetyltransferase: I635_05385.
Step 5: O-Succinyl-L-homoserine <=> L-Cystathionine. Reaction R03260. No gene is listed for this step.
Step 6: From the product of step 3: L-Homoserine <=> O-Phospho-L-homoserine. Reaction R01771 (I635_15390), as in step 4 of module M00018.
Step 7: O-Phospho-L-homoserine <=> L-Cystathionine. Reaction R13363. No gene is listed for this step.
Step 8: L-Cystathionine <=> L-Homocysteine. L-Cystathionine + H2O <=> L-Homocysteine + Ammonia + Pyruvate (R01286, EC 4.4.1.13). Catalysed by cysteine-S-conjugate beta-lyase: I635_10980, I635_15855.
Step 9: L-Homocysteine <=> L-Methionine. 5-Methyltetrahydrofolate + L-Homocysteine <=> Tetrahydrofolate + L-Methionine (R00946, EC 2.1.1.13). Catalysed by 5-methyltetrahydrofolate--homocysteine methyltransferase: I635_05395. Alternatively: 5-Methyltetrahydropteroyltri-L-glutamate + L-Homocysteine <=> Tetrahydropteroyltri-L-glutamate + L-Methionine (R04405, EC 2.1.1.14). Catalysed by 5-methyltetrahydropteroyltriglutamate--homocysteine methyltransferase: I635_11865.

Reductive citrate cycle (Arnon-Buchanan cycle) (module M00173, partly present):
Step 1: Acetyl-CoA <=> Pyruvate. Reaction R01196 or R10866. No gene is listed for this step.
Step 2: Pyruvate <=> Phosphoenolpyruvate. ATP + Pyruvate + H2O <=> AMP + Phosphoenolpyruvate + Orthophosphate (R00199, EC 2.7.9.2). Catalysed by pyruvate, water dikinase: I635_09560.
Step 3: Phosphoenolpyruvate <=> Oxaloacetate. Orthophosphate + Oxaloacetate <=> H2O + Phosphoenolpyruvate + CO2 (R00345, EC 4.1.1.31). Catalysed by phosphoenolpyruvate carboxylase: I635_17350.
Step 4: Oxaloacetate <=> (S)-Malate. Reaction R00342 (I635_17370), as in step 10 of module M00009.
Step 5: (S)-Malate <=> Fumarate. Reaction R01082 (I635_10615, I635_15815), as in step 9 of module M00009.
Step 6: Fumarate <=> Succinate. Reaction R02164 (sdhA, I635_10290, I635_10275, I635_10280), as in step 8 of module M00009.
Step 7: Succinate <=> Succinyl-CoA. Reaction R00405 (I635_10310, I635_10305), as in step 7 of module M00009.
Step 8: Succinyl-CoA <=> 2-Oxoglutarate. Reaction R01197. No gene is listed for this step.
Step 9: 2-Oxoglutarate <=> Isocitrate. Reaction R00267 (I635_09630), as in step 3 of module M00009.
Step 10: Isocitrate <=> cis-Aconitate. Reaction R01900 (I635_01995, I635_03600, I635_03620), as in step 2 of module M00009.
Step 11: cis-Aconitate <=> Citrate. Reaction R01325 (I635_01995, I635_03600, I635_03620), as in step 2 of module M00009.
Step 12: Citrate <=> (3S)-Citryl-CoA. Reaction R01322. No gene is listed for this step.
Step 13: (3S)-Citryl-CoA <=> Oxaloacetate + Acetyl-CoA. Reaction R00354. No gene is listed for this step.

C5 isoprenoid biosynthesis, non-mevalonate pathway (module M00096, partly present):
Step 1: D-Glyceraldehyde 3-phosphate + Pyruvate <=> 1-Deoxy-D-xylulose 5-phosphate. Pyruvate + D-Glyceraldehyde 3-phosphate <=> 1-Deoxy-D-xylulose 5-phosphate + CO2 (R05636, EC 2.2.1.7). Catalysed by 1-deoxy-D-xylulose-5-phosphate synthase: I635_13295.
Step 2: 1-Deoxy-D-xylulose 5-phosphate <=> 2-C-Methyl-D-erythritol 4-phosphate. 2-C-Methyl-D-erythritol 4-phosphate + NADP+ <=> 1-Deoxy-D-xylulose 5-phosphate + NADPH + H+ (R05688, EC 1.1.1.267). Catalysed by 1-deoxy-D-xylulose-5-phosphate reductoisomerase: I635_04830.
Step 3: 2-C-Methyl-D-erythritol 4-phosphate <=> 4-(Cytidine 5'-diphospho)-2-C-methyl-D-erythritol. 2-C-Methyl-D-erythritol 4-phosphate + CTP <=> 4-(Cytidine 5'-diphospho)-2-C-methyl-D-erythritol + Diphosphate (R05633, EC 2.7.7.60). Catalysed by 2-C-methyl-D-erythritol 4-phosphate cytidylyltransferase: I635_02980.
Step 4: 4-(Cytidine 5'-diphospho)-2-C-methyl-D-erythritol <=> 2-Phospho-4-(cytidine 5'-diphospho)-2-C-methyl-D-erythritol. 4-(Cytidine 5'-diphospho)-2-C-methyl-D-erythritol + ATP <=> 2-Phospho-4-(cytidine 5'-diphospho)-2-C-methyl-D-erythritol + ADP (R05634, EC 2.7.1.148). Catalysed by 4-diphosphocytidyl-2-C-methyl-D-erythritol kinase: ipk (I635_07710).
Step 5: 2-Phospho-4-(cytidine 5'-diphospho)-2-C-methyl-D-erythritol <=> 2-C-Methyl-D-erythritol 2,4-cyclodiphosphate. 2-Phospho-4-(cytidine 5'-diphospho)-2-C-methyl-D-erythritol <=> 2-C-Methyl-D-erythritol 2,4-cyclodiphosphate + CMP (R05637, EC 4.6.1.12). Catalysed by 2-C-methyl-D-erythritol 2,4-cyclodiphosphate synthase: ispF (I635_02975).
Step 6: 2-C-Methyl-D-erythritol 2,4-cyclodiphosphate <=> 1-Hydroxy-2-methyl-2-butenyl 4-diphosphate. 2-C-Methyl-D-erythritol 2,4-cyclodiphosphate + 2 Reduced ferredoxin <=> 1-Hydroxy-2-methyl-2-butenyl 4-diphosphate + H2O + 2 Oxidized ferredoxin (R08689, EC 1.17.7.1). Catalysed by (E)-4-hydroxy-3-methylbut-2-enyl-diphosphate synthase: I635_13725. Alternatively: 1-Hydroxy-2-methyl-2-butenyl 4-diphosphate + H2O + Oxidized flavodoxin <=> 2-C-Methyl-D-erythritol 2,4-cyclodiphosphate + Reduced flavodoxin (R10859, EC 1.17.7.3). Catalysed by (E)-4-hydroxy-3-methylbut-2-enyl-diphosphate synthase: I635_13725.
Step 7: 1-Hydroxy-2-methyl-2-butenyl 4-diphosphate <=> Isopentenyl diphosphate. 1-Hydroxy-2-methyl-2-butenyl 4-diphosphate + 2 Reduced ferredoxin + 2 H+ <=> Isopentenyl diphosphate + 2 Oxidized ferredoxin + H2O (R05884, EC 1.17.7.4). Catalysed by 4-hydroxy-3-methylbut-2-en-1-yl diphosphate reductase: I635_13525.
Step 8: Isopentenyl diphosphate <=> Dimethylallyl diphosphate. Reaction R01123. No gene is listed for this step.

Photorespiration (module M00532, partly present):
Step 1: D-Ribulose 1,5-bisphosphate <=> 2-Phosphoglycolate + 3-Phospho-D-glycerate. Reaction R03140. No gene is listed for this step.
Step 2: 2-Phosphoglycolate <=> Glycolate. 2-Phosphoglycolate + H2O <=> Glycolate + Orthophosphate (R01334, EC 3.1.3.18). Catalysed by phosphoglycolate phosphatase: I635_09050, I635_11305.
Step 3: Glycolate + Oxygen <=> Glyoxylate + Hydrogen peroxide. Reaction R00475. No gene is listed for this step.
Step 4: Hydrogen peroxide => Oxygen. 2 Hydrogen peroxide <=> Oxygen + 2 H2O (R00009, EC 1.11.1.6). Catalysed by catalase: I635_02365, I635_12570.
Step 5: From the product of step 3: Glyoxylate + L-Glutamate <=> 2-Oxoglutarate + Glycine. Glycine + 2-Oxoglutarate <=> Glyoxylate + L-Glutamate (R00372, EC 2.6.1.44). Catalysed by alanine-glyoxylate transaminase / serine-glyoxylate transaminase / serine-pyruvate transaminase: I635_10670.
  Alternative to step 5: Glyoxylate <=> Glycine. L-Alanine + Glyoxylate <=> Pyruvate + Glycine (R00369, EC 2.6.1.44). Catalysed by alanine-glyoxylate transaminase / serine-glyoxylate transaminase / serine-pyruvate transaminase: I635_10670.
Step 6: Glycine <=> L-Serine. 5,10-Methylenetetrahydrofolate + Glycine + H2O <=> Tetrahydrofolate + L-Serine (R00945, EC 2.1.2.1). Catalysed by glycine hydroxymethyltransferase: glyA (I635_13340).
Step 7: L-Serine + Glyoxylate <=> Hydroxypyruvate + Glycine (R00588, EC 2.6.1.45). Catalysed by alanine-glyoxylate transaminase / serine-glyoxylate transaminase / serine-pyruvate transaminase: I635_10670.
Step 8: Hydroxypyruvate <=> D-Glycerate. D-Glycerate + NAD+ <=> Hydroxypyruvate + NADH + H+ (R01388, EC 1.1.1.29). Catalysed by glycerate dehydrogenase: I635_20010.
Step 9: D-Glycerate <=> 3-Phospho-D-glycerate. ATP + D-Glycerate <=> ADP + 3-Phospho-D-glycerate (R01514, EC 2.7.1.31). Catalysed by D-glycerate 3-kinase: I635_11285.
Step 10: From the product of step 7: Glycine <=> Ammonia. Reaction R01221 (I635_14800, I635_05965, I635_14950, gcvT, I635_14805), as in step 4 of module M00621.

Pimeloyl-ACP biosynthesis, BioC-BioH pathway, malonyl-ACP => pimeloyl-ACP (module M00572, partly present):
Step 1: Malonyl-[acyl-carrier protein] <=> Malonyl-[acp] methyl ester. S-Adenosyl-L-methionine + Malonyl-[acyl-carrier protein] <=> S-Adenosyl-L-homocysteine + Malonyl-[acp] methyl ester (R09543, EC 2.1.1.197). Catalysed by malonyl-CoA O-methyltransferase: I635_07165.
Step 2: Malonyl-[acp] methyl ester <=> 3-Ketoglutaryl-[acp] methyl ester. Malonyl-[acp] methyl ester + Malonyl-[acyl-carrier protein] <=> 3-Ketoglutaryl-[acp] methyl ester + CO2 + Acyl-carrier protein (R10115, EC 2.3.1.179, 2.3.1.41). Catalysed by 3-oxoacyl-[acyl-carrier-protein] synthase I: I635_12685; 3-oxoacyl-[acyl-carrier-protein] synthase II: I635_09095.
Step 3: 3-Ketoglutaryl-[acp] methyl ester <=> 3-Hydroxyglutaryl-[acp] methyl ester. 3-Ketoglutaryl-[acp] methyl ester + NADPH + H+ <=> 3-Hydroxyglutaryl-[acp] methyl ester + NADP+ (R10116, EC 1.1.1.100). Catalysed by 3-oxoacyl-[acyl-carrier protein] reductase: I635_05155, I635_09085.
Step 4: 3-Hydroxyglutaryl-[acp] methyl ester <=> Enoylglutaryl-[acp] methyl ester. 3-Hydroxyglutaryl-[acp] methyl ester <=> Enoylglutaryl-[acp] methyl ester + H2O (R10117, EC 4.2.1.59). Catalysed by 3-hydroxyacyl-[acyl-carrier-protein] dehydratase: fabZ.
Step 5: Enoylglutaryl-[acp] methyl ester <=> Glutaryl-[acp] methyl ester. Reaction R10118. No gene is listed for this step.
Step 6: Glutaryl-[acp] methyl ester <=> 3-Ketopimeloyl-[acp] methyl ester. Glutaryl-[acp] methyl ester + Malonyl-[acyl-carrier protein] <=> 3-Ketopimeloyl-[acp] methyl ester + CO2 + Acyl-carrier protein (R10119, EC 2.3.1.179, 2.3.1.41). Catalysed by 3-oxoacyl-[acyl-carrier-protein] synthase I: I635_12685; 3-oxoacyl-[acyl-carrier-protein] synthase II: I635_09095.
Step 7: 3-Ketopimeloyl-[acp] methyl ester <=> 3-Hydroxypimeloyl-[acp] methyl ester. 3-Ketopimeloyl-[acp] methyl ester + NADPH + H+ <=> 3-Hydroxypimeloyl-[acp] methyl ester + NADP+ (R10120, EC 1.1.1.100). Catalysed by 3-oxoacyl-[acyl-carrier protein] reductase: I635_05155, I635_09085.
Step 8: 3-Hydroxypimeloyl-[acp] methyl ester <=> Enoylpimeloyl-[acp] methyl ester. 3-Hydroxypimeloyl-[acp] methyl ester <=> Enoylpimeloyl-[acp] methyl ester + H2O (R10121, EC 4.2.1.59). Catalysed by 3-hydroxyacyl-[acyl-carrier-protein] dehydratase: fabZ.
Step 9: Enoylpimeloyl-[acp] methyl ester <=> Pimeloyl-[acyl-carrier protein] methyl ester. Reaction R10122. No gene is listed for this step.
Step 10: Pimeloyl-[acyl-carrier protein] methyl ester <=> Pimeloyl-[acyl-carrier protein]. Pimeloyl-[acyl-carrier protein] methyl ester + H2O <=> Pimeloyl-[acyl-carrier protein] + Methanol (R09725, EC 3.1.1.85). Catalysed by pimeloyl-[acyl-carrier protein] methyl ester esterase: I635_19830.

Thiamine biosynthesis, prokaryotes, AIR (+ DXP/tyrosine) => TMP/TPP (module M00127, partly present):
Step 1: Sulfur-carrier protein <=> Adenylyl-[sulfur-carrier protein]. Sulfur-carrier protein + ATP <=> Adenylyl-[sulfur-carrier protein] + Diphosphate (R07459, EC 2.7.7.73). Catalysed by sulfur carrier protein ThiS adenylyltransferase: I635_00650.
Step 2: Adenylyl-[sulfur-carrier protein] <=> Thiocarboxy-[sulfur-carrier protein]. Reaction R07461. No gene is listed for this step.
Step 3: New starting compound: L-Tyrosine <=> Iminoglycine. L-Tyrosine + S-Adenosyl-L-methionine + Reduced acceptor <=> Iminoglycine + 4-Cresol + 5'-Deoxyadenosine + L-Methionine + Acceptor (R10246, EC 4.1.99.19). Catalysed by 2-iminoacetate synthase: thiH (I635_00635).
Step 4: 1-Deoxy-D-xylulose 5-phosphate + Iminoglycine + Thiocarboxy-[sulfur-carrier protein] <=> 2-[(2R,5Z)-2-Carboxy-4-methylthiazol-5(2H)-ylidene]ethyl phosphate. 1-Deoxy-D-xylulose 5-phosphate + Iminoglycine + Thiocarboxy-[sulfur-carrier protein] <=> 2-[(2R,5Z)-2-Carboxy-4-methylthiazol-5(2H)-ylidene]ethyl phosphate + Sulfur-carrier protein + 2 H2O (R10247, EC 2.8.1.10). Catalysed by thiazole synthase: thiG (I635_00640).
Step 5: 2-[(2R,5Z)-2-Carboxy-4-methylthiazol-5(2H)-ylidene]ethyl phosphate <=> 2-(2-Carboxy-4-methylthiazol-5-yl)ethyl phosphate. Reaction R09977. No gene is listed for this step.
Step 6: New starting compound: Aminoimidazole ribotide <=> 4-Amino-2-methyl-5-(phosphooxymethyl)pyrimidine. Aminoimidazole ribotide + S-Adenosyl-L-methionine <=> 4-Amino-2-methyl-5-(phosphooxymethyl)pyrimidine + 5'-Deoxyadenosine + L-Methionine + Formate + CO (R03472, EC 4.1.99.17). Catalysed by phosphomethylpyrimidine synthase: I635_00660.
Step 7: 4-Amino-2-methyl-5-(phosphooxymethyl)pyrimidine <=> 4-Amino-5-hydroxymethyl-2-methylpyrimidine diphosphate. ATP + 4-Amino-2-methyl-5-(phosphooxymethyl)pyrimidine <=> ADP + 4-Amino-5-hydroxymethyl-2-methylpyrimidine diphosphate (R04509, EC 2.7.4.7). Catalysed by hydroxymethylpyrimidine kinase / phosphomethylpyrimidine kinase / thiamine-phosphate diphosphorylase: I635_00655.
Step 8: 4-Amino-5-hydroxymethyl-2-methylpyrimidine diphosphate + 2-(2-Carboxy-4-methylthiazol-5-yl)ethyl phosphate <=> Thiamin monophosphate. 4-Amino-5-hydroxymethyl-2-methylpyrimidine diphosphate + 2-(2-Carboxy-4-methylthiazol-5-yl)ethyl phosphate <=> Thiamin monophosphate + Diphosphate + CO2 (R10712, EC 2.5.1.3). Catalysed by hydroxymethylpyrimidine kinase / phosphomethylpyrimidine kinase / thiamine-phosphate diphosphorylase: I635_00655.
Step 9: Thiamin monophosphate <=> Thiamin diphosphate. ATP + Thiamin monophosphate <=> ADP + Thiamin diphosphate (R00617, EC 2.7.4.16). Catalysed by thiamine-monophosphate kinase: I635_13305.

PreQ1 biosynthesis, GTP => 7-Aminomethyl-7-deazaguanine (module M00988, partly present):
Step 1: GTP <=> Formamidopyrimidine nucleoside triphosphate. Reaction R00428 (folE), as in step 1 of module M00126.
Step 2: Formamidopyrimidine nucleoside triphosphate <=> 2,5-Diaminopyrimidine nucleoside triphosphate. Reaction R05046 (folE), as in step 2 of module M00126.
Step 3: 2,5-Diaminopyrimidine nucleoside triphosphate <=> 2,5-Diamino-6-(5'-triphosphoryl-3',4'-trihydroxy-2'-oxopentyl)-amino-4-oxopyrimidine. Reaction R05048 (folE), as in step 3 of module M00126.
Step 4: 2,5-Diamino-6-(5'-triphosphoryl-3',4'-trihydroxy-2'-oxopentyl)-amino-4-oxopyrimidine <=> 7,8-Dihydroneopterin 3'-triphosphate. Reaction R04639 (folE), as in step 4 of module M00126.
Step 5: 7,8-Dihydroneopterin 3'-triphosphate <=> 6-Carboxy-5,6,7,8-tetrahydropterin. Reaction R09959. No gene is listed for this step.
Step 6: 6-Carboxy-5,6,7,8-tetrahydropterin <=> 7-Carboxy-7-carbaguanine. 6-Carboxy-5,6,7,8-tetrahydropterin <=> 7-Carboxy-7-carbaguanine + Ammonia (R10002, EC 4.3.99.3). Catalysed by 7-carboxy-7-deazaguanine synthase: I635_06530.
Step 7: 7-Carboxy-7-carbaguanine <=> 7-Cyano-7-carbaguanine. 2 ATP + Ammonia + 7-Carboxy-7-carbaguanine <=> 2 AMP + 2 Diphosphate + 7-Cyano-7-carbaguanine (R09978, EC 6.3.4.20). Catalysed by 7-cyano-7-deazaguanine synthase: I635_06525.
Step 8: 7-Cyano-7-carbaguanine <=> 7-Aminomethyl-7-carbaguanine. 7-Aminomethyl-7-carbaguanine + 2 NADP+ <=> 7-Cyano-7-carbaguanine + 2 NADPH + 2 H+ (R07605, EC 1.7.1.13). Catalysed by 7-cyano-7-deazaguanine reductase: queF (I635_04735).

De novo pyrimidine biosynthesis, glutamine (+ PRPP) => UMP (module M00051, partly present):
Step 1: L-Glutamine <=> Carbamoyl phosphate. 2 ATP + L-Glutamine + HCO3- + H2O <=> 2 ADP + Orthophosphate + L-Glutamate + Carbamoyl phosphate (R00575, EC 6.3.5.5). Catalysed by carbamoyl-phosphate synthase large subunit: carB (I635_07525); carbamoyl-phosphate synthase small subunit: I635_07520.
Step 2: Carbamoyl phosphate <=> N-Carbamoyl-L-aspartate. Carbamoyl phosphate + L-Aspartate <=> Orthophosphate + N-Carbamoyl-L-aspartate (R01397, EC 2.1.3.2). Catalysed by aspartate carbamoyltransferase catalytic subunit: I635_02190.
Step 3: N-Carbamoyl-L-aspartate <=> (S)-Dihydroorotate. (S)-Dihydroorotate + H2O <=> N-Carbamoyl-L-aspartate (R01993, EC 3.5.2.3). Catalysed by dihydroorotase: I635_18600.
Step 4: (S)-Dihydroorotate <=> Orotate. (S)-Dihydroorotate + Quinone <=> Orotate + Hydroquinone (R01868, EC 1.3.5.2). Catalysed by dihydroorotate dehydrogenase: I635_10745.
Step 5: Orotate + 5-Phospho-alpha-D-ribose 1-diphosphate <=> Orotidine 5'-phosphate. Orotidine 5'-phosphate + Diphosphate <=> Orotate + 5-Phospho-alpha-D-ribose 1-diphosphate (R01870, EC 2.4.2.10). Catalysed by orotate phosphoribosyltransferase: pyrE (I635_20095).
Step 6: Orotidine 5'-phosphate <=> UMP. Orotidine 5'-phosphate <=> UMP + CO2 (R00965, EC 4.1.1.23). Catalysed by orotidine-5'-phosphate decarboxylase: I635_11090.

Arginine biosynthesis, glutamate => acetylcitrulline => arginine (module M00845, partly present):
Step 1: L-Glutamate <=> N-Acetyl-L-glutamate. Acetyl-CoA + L-Glutamate <=> CoA + N-Acetyl-L-glutamate (R00259, EC 2.3.1.1). Catalysed by amino-acid N-acetyltransferase: I635_02385.
Step 2: N-Acetyl-L-glutamate <=> N-Acetyl-L-glutamate 5-phosphate. ATP + N-Acetyl-L-glutamate <=> ADP + N-Acetyl-L-glutamate 5-phosphate (R02649, EC 2.7.2.8). Catalysed by acetylglutamate kinase: I635_02405.
Step 3: N-Acetyl-L-glutamate 5-phosphate <=> N-Acetyl-L-glutamate 5-semialdehyde. N-Acetyl-L-glutamate 5-semialdehyde + Orthophosphate + NADP+ <=> N-Acetyl-L-glutamate 5-phosphate + NADPH + H+ (R03443, EC 1.2.1.38). Catalysed by N-acetyl-gamma-glutamyl-phosphate reductase: argC (I635_02410).
Step 4: N-Acetyl-L-glutamate 5-semialdehyde <=> N-Acetylornithine. N-Acetylornithine + 2-Oxoglutarate <=> N-Acetyl-L-glutamate 5-semialdehyde + L-Glutamate (R02283, EC 2.6.1.11). Catalysed by acetylornithine/N-succinyldiaminopimelate aminotransferase: argD.
Step 5: N-Acetylornithine + Carbamoyl phosphate <=> N-Acetyl-L-citrulline. Reaction R07245. No gene is listed for this step.
Step 6: N-Acetyl-L-citrulline <=> L-Citrulline. Reaction R09107. No gene is listed for this step.
Step 7: L-Citrulline + L-Aspartate <=> N-(L-Arginino)succinate. Reaction R01954 (I635_02395), as in step 2 of module M00844.
Step 8: N-(L-Arginino)succinate <=> L-Arginine + Fumarate. Reaction R01086 (I635_02390), as in step 3 of module M00844.

Tyrosine degradation, tyrosine => homogentisate (module M00044, partly present):
Step 1: L-Tyrosine <=> 3-(4-Hydroxyphenyl)pyruvate. L-Tyrosine + 2-Oxoglutarate <=> 3-(4-Hydroxyphenyl)pyruvate + L-Glutamate (R00734, EC 2.6.1.1, 2.6.1.9). Catalysed by aspartate aminotransferase: I635_11460; histidinol-phosphate aminotransferase: I635_11850, I635_13045, I635_16845.
Step 2: 3-(4-Hydroxyphenyl)pyruvate <=> Homogentisate. 3-(4-Hydroxyphenyl)pyruvate + Oxygen <=> Homogentisate + CO2 (R02521, EC 1.13.11.27). Catalysed by 4-hydroxyphenylpyruvate dioxygenase: I635_07890.
Step 3: Homogentisate <=> 4-Maleylacetoacetate. Homogentisate + Oxygen <=> 4-Maleylacetoacetate (R02519, EC 1.13.11.5). Catalysed by homogentisate 1,2-dioxygenase: I635_07895.
Step 4: 4-Maleylacetoacetate <=> 4-Fumarylacetoacetate (R03181, EC 5.2.1.2). Catalysed by maleylacetoacetate isomerase: I635_05540.
Step 5: 4-Fumarylacetoacetate <=> Acetoacetate + Fumarate. Acetoacetate + Fumarate <=> 4-Fumarylacetoacetate + H2O (R01364, EC 3.7.1.2). Catalysed by fumarylacetoacetate (FAA) hydrolase: I635_05535.

Pantothenate biosynthesis, valine/L-aspartate => pantothenate (module M00119, partly present):
Step 1: L-Valine <=> 3-Methyl-2-oxobutanoic acid. Reaction R01214 (I635_01980), as in step 5 of module M00019.
Step 2: 3-Methyl-2-oxobutanoic acid <=> 2-Dehydropantoate. 5,10-Methylenetetrahydrofolate + 3-Methyl-2-oxobutanoic acid + H2O <=> Tetrahydrofolate + 2-Dehydropantoate (R01226, EC 2.1.2.11). Catalysed by 3-methyl-2-oxobutanoate hydroxymethyltransferase: panB (I635_18380).
Step 3: 2-Dehydropantoate <=> (R)-Pantoate. (R)-Pantoate + NADP+ <=> 2-Dehydropantoate + NADPH + H+ (R02472, EC 1.1.1.169). Catalysed by 2-dehydropantoate 2-reductase: I635_06320, I635_06985.
Step 4: New starting compound: L-Aspartate <=> beta-Alanine. L-Aspartate <=> beta-Alanine + CO2 (R00489, EC 4.1.1.15). Catalysed by glutamate decarboxylase: I635_18390.
